CoA synthesis in Lachnoclostridium nov ERR2221158
Subsystem of AGORA2 Lachnoclostridium nov ERR2221158, a genome-scale metabolic model of Lachnoclostridium nov ERR2221158, version 2.01. It holds 7 reactions and 8 genes.
Reactions are grouped by the subsystem they have in other AGORA2 strains.

1. acyl-carrier protein synthase (ACPS1), EC 2.7.8.7
   apoprotein + CoA -> acyl carrier protein + H+ + adenosine 3,5-bismonophosphate(4-)  (cytoplasm)

2. 2 dehydropantoate 2 reductase (DPRr), EC 1.1.1.169
   2-Dehydropantoate + H+ + NADPH <-> NADP+ + (R)-Pantoate  (cytoplasm)
   Genes: ERR2221158.contigs.RAST.CDS.5105 or ERR2221158.contigs.RAST.CDS.3877 or ERR2221158.contigs.RAST.CDS.5103 or ERR2221158.contigs.RAST.CDS.3938

3. Pantothenate Kinase (PNTK), EC 2.7.1.33
   ATP + (R)-Pantothenate -> D-4-Phosphopantothenate + ADP + H+  (cytoplasm)
   Genes: ERR2221158.contigs.RAST.CDS.4614

4. Phosphopantothenate-Cysteine Ligase (PPNCL3), EC 6.3.2.-, 6.3.2.5
   D-4-Phosphopantothenate + ATP + L-cysteine -> N-((R)-4-Phosphopantothenoyl)-L-cysteine + AMP + H+ + Diphosphate  (cytoplasm)

5. Phosphopantothenoylcysteine Decarboxylase (PPCDC), EC 4.1.1.36
   N-((R)-4-Phosphopantothenoyl)-L-cysteine + H+ -> CO2 + Pantetheine 4-phosphate  (cytoplasm)

6. Phosphopantetheine Adenylyltransferase (Ec 2.7.7.3) (PTPAT)
   ATP + H+ + Pantetheine 4-phosphate -> Dephospho-CoA + Diphosphate  (cytoplasm)
   Genes: ERR2221158.contigs.RAST.CDS.2953 or ERR2221158.contigs.RAST.CDS.3682

7. Dephospho Coenzyme A Kinase (DPCOAK), EC 2.7.1.24
   ATP + Dephospho-CoA -> ADP + CoA + H+  (cytoplasm)
   Genes: ERR2221158.contigs.RAST.CDS.3702

Genes: ERR2221158.contigs.RAST.CDS.3702, ERR2221158.contigs.RAST.CDS.5105, ERR2221158.contigs.RAST.CDS.3877, ERR2221158.contigs.RAST.CDS.5103, ERR2221158.contigs.RAST.CDS.3938, ERR2221158.contigs.RAST.CDS.4614, ERR2221158.contigs.RAST.CDS.2953, ERR2221158.contigs.RAST.CDS.3682